# Pantothenate and CoA biosynthesis - Melissococcus plutonius DAT561
KEGG pathway mpx00770
Organism: Melissococcus plutonius DAT561 (Prokaryotes > Bacteria > Bacilli > Melissococcus)
Genes are placed on KEGG's reference pathway by orthology. The organism may not use every step.
Class: Metabolism > Metabolism of cofactors and vitamins

Coenzyme A biosynthesis, pantothenate => CoA (module M00120, partly present)
(1) Pantothenate => D-4'-Phosphopantothenate. ATP + Pantothenate <=> ADP + D-4'-Phosphopantothenate (R03018, EC 2.7.1.33). Catalysed by type I pantothenate kinase: MPD5_0203.
(2) D-4'-Phosphopantothenate => (R)-4'-Phosphopantothenoyl-L-cysteine. CTP + D-4'-Phosphopantothenate + L-Cysteine <=> CMP + Diphosphate + (R)-4'-Phosphopantothenoyl-L-cysteine (R04231, EC 6.3.2.5). Catalysed by phosphopantothenate---cysteine ligase (CTP): MPD5_0452.
(3) (R)-4'-Phosphopantothenoyl-L-cysteine => Pantetheine 4'-phosphate. (R)-4'-Phosphopantothenoyl-L-cysteine <=> Pantetheine 4'-phosphate + CO2 (R03269, EC 4.1.1.36). Catalysed by phosphopantothenoylcysteine decarboxylase: MPD5_0451.
(4) Pantetheine 4'-phosphate <=> Dephospho-CoA. ATP + Pantetheine 4'-phosphate <=> Diphosphate + Dephospho-CoA (R03035, EC 2.7.7.3). Catalysed by pantetheine-phosphate adenylyltransferase: MPD5_0701.
(5) Dephospho-CoA => CoA. Reaction R00130. No gene is listed for this step.

Further reactions
  CoA + Apo-[acyl-carrier protein] => Acyl-carrier protein + Adenosine 3',5'-bisphosphate. CoA + Apo-[acyl-carrier protein] <=> Adenosine 3',5'-bisphosphate + Acyl-carrier protein (R01625, EC 2.7.8.7). Catalysed by holo-[acyl-carrier protein] synthase: MPD5_0411.
  Pantetheine => Pantetheine 4'-phosphate. ATP + Pantetheine <=> ADP + Pantetheine 4'-phosphate (R02971, EC 2.7.1.33). Catalysed by type I pantothenate kinase: MPD5_0203.
  N-((R)-Pantothenoyl)-L-cysteine => (R)-4'-Phosphopantothenoyl-L-cysteine. ATP + N-((R)-Pantothenoyl)-L-cysteine <=> ADP + (R)-4'-Phosphopantothenoyl-L-cysteine (R04391, EC 2.7.1.33). Catalysed by type I pantothenate kinase: MPD5_0203.
